One subsystem of FNEB7-bin-1_model_KBase_model (celawson87/reverseEcology), a genome-scale metabolic model of an organism or community that the file does not name: 6 reactions and 7 genes.
The model file names no subsystems; reactions are grouped by the subsystem or pathway that their identifiers have in BiGG, VMH, KEGG or MetaCyc, so a group may be only a fragment of its pathway.

1. UDP glucose NAD 6 oxidoreductase, EC 1.1.1.22
   H2O + 2 NAD + UDP-glucose <-> 2 NADH + 3 H+ + UDPglucuronate  (cytosol_0)
   Genes: FNEB7-bin-1.genome.CDS.2243

2. D xylose aldose ketose isomerase, EC 5.3.1.5
   Xylose <-> D-Lyxulose  (cytosol_0)
   Genes: ((FNEB7-bin-1.genome.CDS.2740)) or ((FNEB7-bin-1.genome.CDS.2442))

3. ATP:D-xylulose 5-phosphotransferase, EC 2.7.1.17
   ATP + D-Lyxulose <-> ADP + H+ + D-Xylulose5-phosphate  (cytosol_0)
   Genes: FNEB7-bin-1.genome.CDS.2859

4. 2,5-dioxopentanoate:NADP+ 5-oxidoreductase, EC 1.2.1.26, 1.2.1.3
   H2O + NADP + 2,5-Dioxopentanoate -> NADPH + 2-Oxoglutarate + 2 H+  (cytosol_0)
   Genes: FNEB7-bin-1.genome.CDS.1479

5. D altronate hydro lyase 2 dehydro 3 deoxy D gluconate forming, EC 4.2.1.7
   D-Altronate -> H2O + 2-keto-3-deoxygluconate  (cytosol_0)
   Genes: FNEB7-bin-1.genome.CDS.2341

6. D-mannonate hydro-lyase, EC 4.2.1.8
   D-Mannonate -> H2O + 2-keto-3-deoxygluconate  (cytosol_0)
   Genes: FNEB7-bin-1.genome.CDS.1736

Subsystem: Pentose and glucuronate interconversions